Cysteine and methionine metabolism in Lacticaseibacillus rhamnosus
Subsystem of Lactobacillus rhamnosus strain Lrh19 (Tjmoutinho/Lactobacillus), a genome-scale metabolic model of Lacticaseibacillus rhamnosus. It holds 10 reactions and 14 genes.
The model file names no subsystems; reactions are grouped by the subsystem or pathway that their identifiers have in BiGG, VMH, KEGG or MetaCyc, so a group may be only a fragment of its pathway.

1. acetyl-CoA:L-serine O-acetyltransferase (rxn00423_c), EC 2.3.1.30
   Acetyl-CoA + L-Serine → CoA + O-Acetyl-L-serine  (cytosol)
   Genes: 47715_._146_._peg_._2848

2. O3-acetyl-L-serine:hydrogen-sulfide 2-amino-2-carboxyethyltransferase (rxn00649_c), EC 2.5.1.47, 2.5.1.65
   H2S + O-Acetyl-L-serine → Acetate + L-Cysteine  (cytosol)
   Genes: 47715_._146_._peg_._1530

3. L-Cysteine hydrogen-sulfide-lyase (deaminating; pyruvate-forming) (rxn00566_c), EC 4.1.99.1, 4.4.1.1, 4.4.1.28
   H2O + L-Cysteine → NH3 + Pyruvate + H+ + H2S  (cytosol)
   Genes: (47715_._146_._peg_._1534 or 47715_._146_._peg_._2847) or 47715_._146_._peg_._1180

4. Methylthioadenosine methylthioribohydrolase (rxn01021_c), EC 3.2.2.16, 3.2.2.9
   H2O + 5-Methylthioadenosine ⇌ Adenine + 5-Methylthio-D-ribose  (cytosol)
   Genes: 47715_._146_._peg_._2930 and 47715_._146_._peg_._2930

5. S-Adenosyl-L-homocysteine homocysteinylribohydrolase (rxn00143_c), EC 3.2.2.9
   H2O + S-Adenosyl-homocysteine ⇌ Adenine + S-Ribosylhomocysteine  (cytosol)
   Genes: 47715_._146_._peg_._2930 and 47715_._146_._peg_._2930

6. 5-Methyltetrahydropteroyltri-L-glutamate:L-homocysteine S-methyltransferase (rxn03052_c), EC 2.1.1.14
   Homocysteine + 5-Methyltetrahydropteroyltri-L-glutamate ⇌ L-Methionine + Tetrahydropteroyltri-L-glutamate  (cytosol)
   Genes: 47715_._146_._peg_._1558

7. ATP:L-methionine S-adenosyltransferase (rxn00126_c), EC 2.5.1.6
   H2O + ATP + L-Methionine → Phosphate + PPi + S-Adenosyl-L-methionine + H+  (cytosol)
   Genes: 47715_._146_._peg_._1194

8. 2-keto-4-methylthiobutyrate transamination (rxn05108_c), EC 2.6.1.5, 2.6.1.57
   L-Glutamate + 4-methylthio 2-oxobutyrate ⇌ 2-Oxoglutarate + L-Methionine  (cytosol)
   Genes: 47715_._146_._peg_._232

9. 3-Mercaptolactate:NAD+ oxidoreductase (rxn02228_c), EC 1.1.1.27
   NAD + 3-Mercaptolactate ⇌ NADH + H+ + Mercaptopyruvate  (cytosol)
   Genes: 47715_._146_._peg_._1568 or 47715_._146_._peg_._2127 or 47715_._146_._peg_._919 or 47715_._146_._peg_._990

10. Succinyl-CoA:L-homoserine O-succinyltransferase (rxn01304_c), EC 2.3.1.46
   Succinyl-CoA + L-Homoserine → CoA + O-Succinyl-L-homoserine  (cytosol)
   Genes: 47715_._146_._peg_._1529

Genes: 47715_._146_._peg_._2848, 47715_._146_._peg_._2930, 47715_._146_._peg_._1530, 47715_._146_._peg_._1558, 47715_._146_._peg_._1534, 47715_._146_._peg_._2847, 47715_._146_._peg_._1180, 47715_._146_._peg_._1194, 47715_._146_._peg_._1568, 47715_._146_._peg_._2127, 47715_._146_._peg_._919, 47715_._146_._peg_._990, 47715_._146_._peg_._232, 47715_._146_._peg_._1529